One subsystem of 29466.62 (emmamglass/Bacterial_Pathogens_GENRE_Database), a genome-scale metabolic model of Veillonella parvula: 7 reactions and 14 genes.
The model file names no subsystems; reactions are grouped by the subsystem or pathway that their identifiers have in BiGG, VMH, KEGG or MetaCyc, so a group may be only a fragment of its pathway.
Gene identifiers with a prefix, such as eac:EAL2_c08140, appear to be sequence matches in KEGG and can belong to other species.

1. [Poly-N-Acetyl-D-Glucosaminyl-(1->4)-(N-Acetyl-D-Muramoylpentapeptide)]-Diphosphoundecaprenol:[N-Acetyl-D-Glucosaminyl-(1->4)-N-Acetyl-D-Muramoylpentapeptide]-Diphosphoundecaprenol Polysaccharidetransferase, EC 2.4.1.129
   Bactoprenyl diphosphate → Undecaprenyl-diphospho-N-acetylmuramoyl--N-acetylglucosamine-L-ala-D-glu-meso-2-6-diaminopimeloyl-D-ala-D-ala  (cytosol)
   Genes: eac:EAL2_c08140 or nio:NITINOP_1542 or cpy:Cphy_1337 or ccb:Clocel_0371 or opf:CBP31_05790

2. Udp-N-Acetyl-D-Glucosamine:Undecaprenyl-Diphospho-N-Acetylmuramoyl-L-Alanyl-Gamma-D-Glutamyl-Meso-2,6-Diaminopimeloyl-D-Alanyl-D-Alanine 4-Beta-N-Acetylglucosaminlytransferase, EC 2.4.1.227
   Undecaprenyl-diphospho-N-acetylmuramoyl-L-alanyl-D-glutamyl-meso-2-6-diaminopimeloyl-D-alanyl-D-alanine + UDP-N-acetylglucosamine ⇌ Undecaprenyl-diphospho-N-acetylmuramoyl--N-acetylglucosamine-L-ala-D-glu-meso-2-6-diaminopimeloyl-D-ala-D-ala + UDP  (cytosol)
   Genes: lxy:O159_16300 or vpr:Vpar_1113

3. Udp-N-Acetylmuramoyl-L-Alanyl-D-Glutamyl-L-Lysine:Alanyl-D-Alanine Ligase (Adp-Forming), EC 6.3.2.10
   UDP-N-acetylmuramoyl-L-alanyl-D-glutamyl-L-lysine + ATP + Ala-Ala ⇌ UDP-N-acetylmuramoyl-L-alanyl-D-glutamyl-L-lysyl-D-alanyl-D-alanine + ADP + Phosphate + H+  (cytosol)
   Genes: net:Neut_0908 or vpr:Vpar_1116 or halk:CUU95_12670 or dsf:UWK_01734 or hmo:HM1_1592

4. Undecaprenyl-diphosphate phosphohydrolase, EC 3.6.1.27
   Bactoprenyl diphosphate + H2O → Phosphate + 2 H+ + Undecaprenylphosphate  (cytosol)
   Genes: clb:Clo1100_3937

5. Udpmurac(Oyl-L-Ala-D-Gamma-Glu-L-Lys-D-Ala-D-Ala):Undecaprenyl-Phosphate Phospho-N-Acetylmuramoyl-Pentapeptide-Transferase, EC 2.7.8.13
   Undecaprenylphosphate + UDPMurAc(oyl-L-Ala-D-gamma-Glu-L-Lys-D-Ala-D-Ala) ⇌ MurAc(oyl-L-Ala-D-gamma-Glu-L-Lys-D-Ala-D-Ala)-diphospho- undecaprenol + UMP  (cytosol)
   Genes: vpr:Vpar_1115

6. Udp-N-Acetylmuramoyl-L-Alanyl-Gamma-D-Glutamyl-Meso-2,6-Diaminopimeloyl-D-Alanyl-D-Alanine:Undecaprenyl-Phosphate Phospho-N-Acetylmuramoyl-Pentapeptide-Transferase, EC 2.7.8.13
   UDP-N-acetylmuramoyl-L-alanyl-D-glutamyl-6-carboxy-L-lysyl-D-alanyl- D-alanine + Undecaprenylphosphate ⇌ Undecaprenyl-diphospho-N-acetylmuramoyl-L-alanyl-D-glutamyl-meso-2-6-diaminopimeloyl-D-alanyl-D-alanine + UMP  (cytosol)
   Genes: vpr:Vpar_1115

7. Udp-N-Acetyl-D-Glucosamine:N-Acetyl-Alpha-D-Muramyl(Oyl-L-Ala-Gamma-D-Glu-L-Lys-D-Ala-D-Ala)-Diphosphoundecaprenol 4-Beta-N-Acetylglucosaminlytransferase, EC 2.4.1.227
   UDP-N-acetylglucosamine + MurAc(oyl-L-Ala-D-gamma-Glu-L-Lys-D-Ala-D-Ala)-diphospho- undecaprenol ⇌ Undecaprenyl-diphospho-N-acetylmuramoyl-(N-acetylglucosamine)-L-alanyl-gamma-D-glutamyl-L-lysyl-D-alanyl-D-alanine + UDP  (cytosol)
   Genes: lxy:O159_16300 or vpr:Vpar_1113

Genes: vpr:Vpar_1115, eac:EAL2_c08140, nio:NITINOP_1542, cpy:Cphy_1337, ccb:Clocel_0371, opf:CBP31_05790, net:Neut_0908, vpr:Vpar_1116, halk:CUU95_12670, dsf:UWK_01734, hmo:HM1_1592, lxy:O159_16300, vpr:Vpar_1113, clb:Clo1100_3937

Subsystem: Peptidoglycan biosynthesis